Pathway: Metabolic pathways - Poecilia formosa (Amazon molly) (part 9 of 14)
KEGG pathway pfor01100
Organism: Poecilia formosa (Amazon molly) (Eukaryotes > Animals > Fishes > other Teleostei)
Genes are placed on KEGG's reference pathway by orthology. The organism may not use every step.

[Further reactions]
* Deoxyguanosine <=> Guanine. Deoxyguanosine + Orthophosphate <=> Guanine + 2-Deoxy-D-ribose 1-phosphate (R01969, EC 2.4.2.1). Catalysed by purine-nucleoside phosphorylase: 103131147, 103134679, pnp4a, pnp5b, pnp6, pnp5a.
* Dihydrofolate <=> Folate. Dihydrofolate + NAD+ <=> Folate + NADH + H+ (R02235, EC 1.5.1.3). Catalysed by dihydrofolate reductase: 103144396, dhfr.
* Folate <=> Tetrahydrofolate. Tetrahydrofolate + 2 NAD+ <=> Folate + 2 NADH + 2 H+ (R00937, EC 1.5.1.3). Catalysed by dihydrofolate reductase: 103144396, dhfr.
* Tetrahydrofolate <=> 10-Formyltetrahydrofolate. 10-Formyltetrahydrofolate + NADP+ + H2O <=> Tetrahydrofolate + CO2 + NADPH + H+ (R00941, EC 1.5.1.6). Catalysed by formyltetrahydrofolate dehydrogenase: aldh1l2 (103151786), aldh1l1 (103152725).
* 5,10-Methylenetetrahydrofolate <=> 5-Methyltetrahydrofolate. 5-Methyltetrahydrofolate + NADP+ <=> 5,10-Methylenetetrahydrofolate + NADPH + H+ (R01224, EC 1.5.1.53). Catalysed by methylenetetrahydrofolate reductase (NADPH): mthfr (103154252).
* Tetrahydrofolate <=> Folinic acid. Folinic acid + L-Glutamate <=> Tetrahydrofolate + N-Formyl-L-glutamate (R03189, EC 2.1.2.5). Catalysed by glutamate formiminotransferase / formiminotetrahydrofolate cyclodeaminase: ftcd.
* Folinic acid <=> 5,10-Methenyltetrahydrofolate. ATP + Folinic acid + H+ <=> ADP + Orthophosphate + 5,10-Methenyltetrahydrofolate (R02301, EC 6.3.3.2). Catalysed by 5-formyltetrahydrofolate cyclo-ligase: mthfs (103133902).
* 5,10-Methenyltetrahydrofolate <=> 5-Formiminotetrahydrofolate. 5-Formiminotetrahydrofolate + H+ <=> 5,10-Methenyltetrahydrofolate + Ammonia (R02302, EC 4.3.1.4). Catalysed by glutamate formiminotransferase / formiminotetrahydrofolate cyclodeaminase: ftcd.
* Tetrahydrofolate <=> 10-Formyltetrahydrofolate. L-Methionyl-tRNA + 10-Formyltetrahydrofolate <=> Tetrahydrofolate + N-Formylmethionyl-tRNA (R03940, EC 2.1.2.9). Catalysed by methionyl-tRNA formyltransferase: mtfmt (103130318).
* Tetrahydrofolate <=> 5,10-Methenyltetrahydrofolate. 5'-Phosphoribosylglycinamide + 5,10-Methenyltetrahydrofolate + H2O <=> 5'-Phosphoribosyl-N-formylglycinamide + Tetrahydrofolate (R04326, EC 2.1.2.2). Catalysed by phosphoribosylamine--glycine ligase / phosphoribosylglycinamide formyltransferase / phosphoribosylformylglycinamidine cyclo-ligase: gart.
* Folate <=> Tetrahydrofolate. Tetrahydrofolate + 2 NADP+ <=> Folate + 2 NADPH + 2 H+ (R00940, EC 1.5.1.3). Catalysed by dihydrofolate reductase: 103144396, dhfr.
* Dihydrofolate <=> Folate. Dihydrofolate + NADP+ <=> Folate + NADPH + H+ (R02236, EC 1.5.1.3). Catalysed by dihydrofolate reductase: 103144396, dhfr.
* L-Methionine <=> 4-Methylthio-2-oxobutanoic acid. L-Methionine + H2O + Oxygen <=> 4-Methylthio-2-oxobutanoic acid + Ammonia + Hydrogen peroxide (R00648, EC 1.4.3.2). Catalysed by L-amino-acid oxidase: 103149034, 103149035, 103149095, 103149096, 103156786, 103156791.
* Methanethiol <=> Hydrogen sulfide. Methanethiol + Oxygen + H2O <=> Hydrogen sulfide + Formaldehyde + Hydrogen peroxide (R01851, EC 1.8.3.4). Catalysed by methanethiol oxidase: selenbp1 (103131180).
* Thiosulfate <=> Sulfite. Thiosulfate + Cyanide ion <=> Sulfite + Thiocyanate (R01931, EC 2.8.1.1). Catalysed by thiosulfate/3-mercaptopyruvate sulfurtransferase: 103147376, 103147379, 103154850.
* ADP <=> AMP. ADP + H2O <=> AMP + Orthophosphate (R00122, EC 3.6.1.5). Catalysed by apyrase: entpd3, entpd1.
* AMP <=> Adenosine. ATP + Adenosine <=> ADP + AMP (R00185, EC 2.7.1.20). Catalysed by adenosine kinase: adka (103134052), adkb (103142330).
* Adenosine <=> Adenine. Adenosine + Orthophosphate <=> Adenine + alpha-D-Ribose 1-phosphate (R01561, EC 2.4.2.1). Catalysed by purine-nucleoside phosphorylase: 103131147, 103134679, pnp4a, pnp5b, pnp6, pnp5a; purine-nucleoside/S-methyl-5'-thioadenosine phosphorylase / adenosine deaminase: lacc1.
* AMP <=> Adenine. AMP + Diphosphate <=> Adenine + 5-Phospho-alpha-D-ribose 1-diphosphate (R00190, EC 2.4.2.7). Catalysed by adenine phosphoribosyltransferase: aprt (103154297).
* P1,P4-Bis(5'-adenosyl)tetraphosphate <=> ATP. P1,P4-Bis(5'-adenosyl)tetraphosphate + H2O <=> ATP + AMP (R00184, EC 3.6.1.17). Catalysed by bis(5'-nucleosidyl)-tetraphosphatase: nudt2 (103139584).
* ATP <=> AMP. ATP + H2O <=> AMP + Diphosphate (R00087, EC 3.6.1.9). Catalysed by ectonucleotide pyrophosphatase/phosphodiesterase family member 1/3: enpp1, 103149765.
* ATP <=> 3',5'-Cyclic AMP. ATP <=> 3',5'-Cyclic AMP + Diphosphate (R00089, EC 4.6.1.1). Catalysed by adenylate cyclase 1: adcy1a, 103142996; adenylate cyclase 2: 103146018, adcy2a; adenylate cyclase 3: adcy3a, adcy3b; adenylate cyclase 5: adcy5; adenylate cyclase 6: 103141167, 103141208, 103147813, 103147814; adenylate cyclase 7: adcy7; adenylate cyclase 8: 103138590, 103150940, adcy8; adenylate cyclase 9: adcy9a, 103141004, 103154140.
* 3',5'-Cyclic AMP <=> AMP. 3',5'-Cyclic AMP + H2O <=> AMP (R00191, EC 3.1.4.17, 3.1.4.53). Catalysed by cAMP-specific phosphodiesterase 4: 103130762, pde4d (103135434), 103136427, pde4ba (103137241), 103140006, pde4a (103143746), pde4c (103143832); cGMP-inhibited 3',5'-cyclic phosphodiesterase B: pde3b; dual 3',5'-cyclic-AMP and -GMP phosphodiesterase 11: pde11a, pde11al; calcium/calmodulin-dependent 3',5'-cyclic nucleotide phosphodiesterase: pde1cb, pde1b, pde1a; cGMP-dependent 3',5'-cyclic phosphodiesterase: pde2a; high affinity cAMP-specific 3',5'-cyclic phosphodiesterase 7: pde7b (103138674), pde7a (103139718); high affinity cAMP-specific and IBMX-insensitive 3',5'-cyclic phosphodiesterase 8: pde8b (103135846), 103135932, pde8a (103143581); cAMP and cAMP-inhibited cGMP 3',5'-cyclic phosphodiesterase 10: pde10a; cGMP-inhibited 3',5'-cyclic phosphodiesterase A: 103145576, 103152543.
* dATP <=> dADP. dATP + Pyruvate <=> dADP + Phosphoenolpyruvate (R01138, EC 2.7.1.40). Catalysed by pyruvate kinase: pkmb, pklr, pkma.
* dADP <=> dAMP. ATP + dAMP <=> ADP + dADP (R01547, EC 2.7.4.3). Catalysed by adenylate kinase: ak8, 103135144, 103137226, ak4, ak7b, ak1, 103142775, 103142776, ak2, ak5; adenylate kinase: ak6; adenylate/nucleoside-diphosphate kinase: ak9.
* dAMP <=> Deoxyadenosine. dAMP + H2O <=> Deoxyadenosine + Orthophosphate (R02088, EC 3.1.3.5, 3.1.3.89). Catalysed by 5'-nucleotidase: nt5c2b, 103133503, 103136063, nt5m, nt5c1aa, nt5c2l1, 103149367, nt5c2a; 5'-deoxynucleotidase: hddc2; 5'-nucleotidase: nt5e.
* Deoxyadenosine <=> Deoxyinosine. Deoxyadenosine + H2O <=> Deoxyinosine + Ammonia (R02556, EC 3.5.4.4). Catalysed by adenosine deaminase: ada; adenosine deaminase CECR1: ada2a, 103156938.
* Deoxyadenosine <=> Adenine. Deoxyadenosine + Orthophosphate <=> Adenine + 2-Deoxy-D-ribose 1-phosphate (R02557, EC 2.4.2.1). Catalysed by purine-nucleoside phosphorylase: 103131147, 103134679, pnp4a, pnp5b, pnp6, pnp5a.
* dAMP <=> Deoxyadenosine. ATP + Deoxyadenosine <=> ADP + dAMP (R02089, EC 2.7.1.76). Catalysed by deoxycitidine/deoxyadenosine/deoxyguanosine kinase: dck, 103141066.
* Sulfite <=> Sulfate. Sulfite + Oxygen + H2O <=> Sulfate + Hydrogen peroxide (R00533, EC 1.8.3.1). Catalysed by sulfite oxidase: suox (103129582).
* Hydrogen sulfide <=> S-Sulfanylglutathione. Hydrogen sulfide + Glutathione + Quinone <=> S-Sulfanylglutathione + Hydroquinone (R11929, EC 1.8.5.8). Catalysed by eukaryotic sulfide quinone oxidoreductase: sqor (103131460).
* S-Sulfanylglutathione <=> Sulfite. S-Sulfanylglutathione + Oxygen + H2O <=> Glutathione + Sulfite (R08678, EC 1.13.11.18). Catalysed by sulfur dioxygenase: ethe1 (103139263), 103139265.
* Cob(I)yrinate a,c diamide <=> Adenosyl cobyrinate a,c diamide. Cob(I)yrinate a,c diamide + ATP <=> Adenosyl cobyrinate a,c diamide + Triphosphate (R05220, EC 2.5.1.17). Catalysed by cob(I)alamin adenosyltransferase: mmab.
* 1-(5'-Phosphoribosyl)-5-amino-4-imidazolecarboxamide <=> 5-Amino-4-imidazolecarboxyamide. 1-(5'-Phosphoribosyl)-5-amino-4-imidazolecarboxamide + Diphosphate <=> 5-Amino-4-imidazolecarboxyamide + 5-Phospho-alpha-D-ribose 1-diphosphate (R04378, EC 2.4.2.7). Catalysed by adenine phosphoribosyltransferase: aprt.
* Hypoxanthine <=> Deoxyinosine. Deoxyinosine + Orthophosphate <=> Hypoxanthine + 2-Deoxy-D-ribose 1-phosphate (R02748, EC 2.4.2.1). Catalysed by purine-nucleoside phosphorylase: 103131147, 103134679, pnp4a, pnp5b, pnp6, pnp5a.
* IMP <=> Hypoxanthine. IMP + Diphosphate <=> Hypoxanthine + 5-Phospho-alpha-D-ribose 1-diphosphate (R01132, EC 2.4.2.8). Catalysed by hypoxanthine phosphoribosyltransferase: hprt1l, hprt1.
* IMP <=> GMP. IMP + Ammonia + NADP+ <=> GMP + NADPH + H+ (R01134, EC 1.7.1.7). Catalysed by GMP reductase: gmpr (103135158), gmpr2 (103145975).
* Dimethylallyl diphosphate <=> tRNA containing 6-isopentenyladenosine. Dimethylallyl diphosphate + tRNA adenine <=> Diphosphate + tRNA containing 6-isopentenyladenosine (R01122, EC 2.5.1.75). Catalysed by tRNA dimethylallyltransferase: trit1 (103143297).
* 3-Methyl-2-oxobutanoic acid <=> [Dihydrolipoyllysine-residue (2-methylpropanoyl)transferase] S-(2-methylpropanoyl)dihydrolipoyllysine. 3-Methyl-2-oxobutanoic acid + Enzyme N6-(lipoyl)lysine <=> [Dihydrolipoyllysine-residue (2-methylpropanoyl)transferase] S-(2-methylpropanoyl)dihydrolipoyllysine + CO2 (R01701, EC 1.2.4.4). Catalysed by 2-oxoisovalerate dehydrogenase E1 component subunit alpha: bckdha; 2-oxoisovalerate dehydrogenase E1 component subunit beta: bckdhb.
* 2-Oxobutanoate <=> 2-(alpha-Hydroxypropyl)thiamine diphosphate. 2-Oxobutanoate + Thiamin diphosphate <=> 2-(alpha-Hydroxypropyl)thiamine diphosphate + CO2 (R10996, EC 1.2.4.4). Catalysed by 2-oxoisovalerate dehydrogenase E1 component subunit alpha: bckdha; 2-oxoisovalerate dehydrogenase E1 component subunit beta: bckdhb.
* 2-(alpha-Hydroxypropyl)thiamine diphosphate <=> Enzyme N6-(S-propyldihydrolipoyl)lysine. 2-(alpha-Hydroxypropyl)thiamine diphosphate + Enzyme N6-(lipoyl)lysine <=> Enzyme N6-(S-propyldihydrolipoyl)lysine + Thiamin diphosphate (R10997, EC 1.2.4.4). Catalysed by 2-oxoisovalerate dehydrogenase E1 component subunit alpha: bckdha; 2-oxoisovalerate dehydrogenase E1 component subunit beta: bckdhb.
* (S)-3-Methyl-2-oxopentanoic acid <=> [Dihydrolipoyllysine-residue (2-methylpropanoyl)transferase] S-(2-methylbutanoyl)dihydrolipoyllysine. (S)-3-Methyl-2-oxopentanoic acid + Enzyme N6-(lipoyl)lysine <=> [Dihydrolipoyllysine-residue (2-methylpropanoyl)transferase] S-(2-methylbutanoyl)dihydrolipoyllysine + CO2 (R04225, EC 1.2.4.4). Catalysed by 2-oxoisovalerate dehydrogenase E1 component subunit alpha: bckdha; 2-oxoisovalerate dehydrogenase E1 component subunit beta: bckdhb.
* (S)-2-Methylbutanoyl-CoA <=> [Dihydrolipoyllysine-residue (2-methylpropanoyl)transferase] S-(2-methylbutanoyl)dihydrolipoyllysine. (S)-2-Methylbutanoyl-CoA + Enzyme N6-(dihydrolipoyl)lysine <=> CoA + [Dihydrolipoyllysine-residue (2-methylpropanoyl)transferase] S-(2-methylbutanoyl)dihydrolipoyllysine (R03174, EC 2.3.1.168). Catalysed by 2-oxoisovalerate dehydrogenase E2 component (dihydrolipoyl transacylase): dbt.
* D-Fructose <=> D-Fructose 6-phosphate. ATP + D-Fructose <=> ADP + D-Fructose 6-phosphate (R00760, EC 2.7.1.1). Catalysed by hexokinase: 103131047, 103132021, 103136514, 103136515, hk2.
* D-Fructose <=> D-Fructose 1-phosphate. ATP + D-Fructose <=> ADP + D-Fructose 1-phosphate (R00866, EC 2.7.1.3). Catalysed by ketohexokinase: khk (103132390).
* D-Fructose 1-phosphate <=> Glycerone phosphate. D-Fructose 1-phosphate <=> Glycerone phosphate + D-Glyceraldehyde (R02568, EC 4.1.2.13). Catalysed by fructose-bisphosphate aldolase, class I: aldob, aldocb, 103148544, 103148562, aldoab.
* alpha-D-Glucose <=> beta-D-Glucose (R01602, EC 5.1.3.3). Catalysed by aldose 1-epimerase: galm.
* beta-D-Glucose <=> beta-D-Glucose 6-phosphate. ATP + beta-D-Glucose <=> ADP + beta-D-Glucose 6-phosphate (R01600, EC 2.7.1.1, 2.7.1.2). Catalysed by hexokinase: 103131047, 103132021, 103136514, 103136515, hk2; glucokinase: gck.
* beta-D-Glucose <=> beta-D-Glucose 6-phosphate. beta-D-Glucose + ADP <=> beta-D-Glucose 6-phosphate + AMP (R09086, EC 2.7.1.147). Catalysed by ADP-dependent glucokinase: adpgk2, adpgk.
* alpha-D-Glucose <=> Dextrin. Dextrin + H2O <=> D-Glucose + Dextrin (R01791, EC 3.2.1.3). Catalysed by maltase-glucoamylase: si (103153791).
* alpha-D-Glucose 6-phosphate <=> alpha-D-Glucose. alpha-D-Glucose 6-phosphate + H2O <=> alpha-D-Glucose + Orthophosphate (R01788, EC 3.1.3.9). Catalysed by glucose-6-phosphatase: g6pc2 (103134400), g6pc3 (103151486), g6pc1a.2 (103151810), 103151819.
* (Man)1 (Ser/Thr)1 <=> (GlcNAc)1 (Man)1 (Ser/Thr)1. UDP-N-acetyl-D-glucosamine + G13027 <=> UDP + G13026 (R07619, EC 2.4.1.-). Catalysed by beta-1,2-N-acetylglucosaminyltransferase: pomgnt1 (103149959).
* (GlcNAc)1 (Man)1 (Ser/Thr)1 <=> (GlcNAc)2 (Man)1 (Ser/Thr)1. UDP-N-acetyl-D-glucosamine + G13026 <=> UDP + G13028 (R07621, EC 2.4.1.-). Catalysed by mannosyl alpha-1,6-glycoprotein beta-1,6-N-acetyl-glucosaminyltransferase, isozyme B: 103150098, mgat5b.
* CTP <=> CMP. CTP + H2O <=> CMP + Diphosphate (R00515, EC 3.6.1.9, 3.6.1.-). Catalysed by ectonucleotide pyrophosphatase/phosphodiesterase family member 1/3: enpp1, 103149765; putative bifunctional nucleoside triphosphate pyrophosphatase / methyltransferase: asmtl (103134758).
* CMP <=> Cytidine. CMP + H2O <=> Cytidine + Orthophosphate (R00511, EC 3.1.3.5, 3.1.3.91). Catalysed by 5'-nucleotidase: nt5c2b, 103133503, 103136063, nt5m, nt5c1aa, nt5c2l1, 103149367, nt5c2a; 5'-nucleotidase: nt5e; 7-methylguanosine nucleotidase: nt5c3b (103142182), nt5c3a (103155231), 103155720.
* Cytidine <=> Uridine. Cytidine + H2O <=> Uridine + Ammonia (R01878, EC 3.5.4.5). Catalysed by cytidine deaminase: 103137571, 103144361.
* Malonate <=> Malonyl-CoA. ATP + Malonate + CoA <=> AMP + Diphosphate + Malonyl-CoA (R12300, EC 6.2.1.76, 6.2.1.-). Catalysed by malonyl-CoA/methylmalonyl-CoA synthetase: acsf3.
* Uracil <=> Pseudouridine 5'-phosphate. Uracil + D-Ribose 5-phosphate <=> Pseudouridine 5'-phosphate + H2O (R01055, EC 4.2.1.70). Catalysed by pseudouridylate synthase / pseudouridine kinase: 103134538.
* CMP <=> Cytidine. ATP + Cytidine <=> ADP + CMP (R00513, EC 2.7.1.48). Catalysed by uridine kinase: 103129219, uckl1a (103139074), uck2a (103139830), uck2b (103140018), uckl1b (103141846), uck1 (103151466).
* CMP <=> Cytidine. UTP + Cytidine <=> UDP + CMP (R00516). Catalysed by uridine kinase: 103129219, uckl1a, uck2a, uck2b, uckl1b, uck1.
* CMP <=> Cytidine. GTP + Cytidine <=> GDP + CMP (R00517, EC 2.7.1.48). Catalysed by uridine kinase: 103129219, uckl1a, uck2a, uck2b, uckl1b, uck1.
* CMP <=> Cytidine. dATP + Cytidine <=> dADP + CMP (R01548). Catalysed by uridine kinase: 103129219, uckl1a, uck2a, uck2b, uckl1b, uck1.
* CMP <=> Cytidine. dGTP + Cytidine <=> dGDP + CMP (R02091). Catalysed by uridine kinase: 103129219, uckl1a, uck2a, uck2b, uckl1b, uck1.
* CMP <=> Cytidine. dCTP + Cytidine <=> dCDP + CMP (R02371). Catalysed by uridine kinase: 103129219, uckl1a, uck2a, uck2b, uckl1b, uck1.
* CMP <=> Cytidine. dUTP + Cytidine <=> dUDP + CMP (R02372). Catalysed by uridine kinase: 103129219, uckl1a, uck2a, uck2b, uckl1b, uck1.
* CTP <=> CDP. CTP + H2O <=> CDP + Orthophosphate (R00569, EC 3.6.1.5). Catalysed by apyrase: entpd3, entpd1.
* CDP <=> CMP. ATP + CMP <=> ADP + CDP (R00512, EC 2.7.4.14). Catalysed by UMP-CMP kinase: cmpk1; UMP-CMP kinase 2, mitochondrial: cmpk2.
* CDP <=> CMP. CDP + H2O <=> CMP + Orthophosphate (R00514, EC 3.6.1.5). Catalysed by apyrase: entpd3, entpd1.
* dCTP <=> dCMP. dCTP + H2O <=> dCMP + Diphosphate (R01668, EC 3.6.1.12). Catalysed by dCTP diphosphatase: dctpp1 (103136413).
* UTP <=> UDP. UTP + H2O <=> UDP + Orthophosphate (R00159, EC 3.6.1.5). Catalysed by apyrase: entpd3, entpd1.
* dUDP <=> dUMP. ATP + dUMP <=> ADP + dUDP (R02098, EC 2.7.4.9). Catalysed by dTMP kinase: dtymk.
* dUMP <=> dCMP. dCMP + H2O <=> dUMP + Ammonia (R01663, EC 3.5.4.12). Catalysed by dCMP deaminase: 103146624, 103146626.
* L-Lysine + Biotin <=> Biocytin. Biocytin + H2O <=> Biotin + L-Lysine (R01077, EC 3.5.1.12). Catalysed by biotinidase: 103134997, 103135181.
* D-Proline <=> 1-Pyrroline-2-carboxylate. D-Proline + Oxygen <=> 1-Pyrroline-2-carboxylate + Hydrogen peroxide (R02894, EC 1.4.3.3). Catalysed by D-amino-acid oxidase: dao.
* Cadaverine <=> 5-Aminopentanal. Cadaverine + H2O + Oxygen <=> 5-Aminopentanal + Ammonia + Hydrogen peroxide (R06740, EC 1.4.3.21). Catalysed by primary-amine oxidase: aoc2 (103131711).
* (S)-2,3,4,5-Tetrahydropyridine-2-carboxylate <=> L-Pipecolate. L-Pipecolate + Oxygen <=> (S)-2,3,4,5-Tetrahydropyridine-2-carboxylate + Hydrogen peroxide (R02204, EC 1.5.3.7). Catalysed by sarcosine oxidase / L-pipecolate oxidase: pipox.
* D-Serine <=> Pyruvate. D-Serine <=> Pyruvate + Ammonia (R00221, EC 4.3.1.18). Catalysed by D-serine ammonia-lyase: 103138366.
* L-Serine <=> Dehydroalanine. L-Serine <=> Dehydroalanine + H2O (R00590, EC 4.3.1.17). Catalysed by L-serine/L-threonine ammonia-lyase: sds, sdsl.
* L-Serine <=> L-Cysteine. L-Serine + Hydrogen sulfide <=> L-Cysteine + H2O (R00891, EC 4.2.1.22). Catalysed by cystathionine beta-synthase: 103132488, cbsb, 103147202.
* L-Serine <=> 5,10-Methylenetetrahydromethanopterin. L-Serine + 5,6,7,8-Tetrahydromethanopterin <=> 5,10-Methylenetetrahydromethanopterin + Glycine + H2O (R09099, EC 2.1.2.1). Catalysed by glycine hydroxymethyltransferase: shmt2, 103139013, shmt1, 103153435.
* UDP-N-acetyl-alpha-D-glucosamine <=> Chitin. UDP-N-acetyl-alpha-D-glucosamine + Chitin <=> UDP + Chitin (R02335, EC 2.4.1.16). Catalysed by chitin synthase: chs1 (103136524), 103146464.
* Chitin <=> N-Acetyl-D-glucosamine. Chitin + H2O <=> N-Acetyl-D-glucosamine + Chitin (R01206, EC 3.2.1.14). Catalysed by chitinase: 103144009, 103150290.
* N-Acetyl-D-glucosamine <=> N-Acetyl-D-mannosamine (R01207, EC 5.1.3.8). Catalysed by N-acylglucosamine 2-epimerase: renbp (103155314).
* Chitin <=> Chitobiose. Chitin + H2O <=> Chitobiose + Chitin (R02334, EC 3.2.1.14). Catalysed by chitinase: 103144009, 103150290.
* Chitobiose <=> N-Acetyl-D-glucosamine. Chitobiose + H2O <=> 2 N-Acetyl-D-glucosamine (R00022, EC 3.2.1.52). Catalysed by hexosaminidase: hexb, hexa.
* Uroporphyrinogen I <=> Coproporphyrinogen I. Uroporphyrinogen I <=> Coproporphyrinogen I + 4 CO2 (R04972, EC 4.1.1.37). Catalysed by uroporphyrinogen decarboxylase: urod.
* Heme <=> Biliverdin. Heme + 3 [Reduced NADPH---hemoprotein reductase] + 3 Oxygen <=> Biliverdin + CO + Fe2+ + 3 [Oxidized NADPH---hemoprotein reductase] + 3 H2O (R00311, EC 1.14.14.18). Catalysed by heme oxygenase 1: hmox1b (103137730), hmox1a (103143687); heme oxygenase 2: 103131038, 103131039, 103132347, 103132348, hmox2b (103140996).
* Heme <=> Cytochrome c. Cytochrome c <=> Apocytochrome c + Heme (R02480, EC 4.4.1.17). Catalysed by cytochrome c heme-lyase: hccsb (103130732).
* Heme <=> Heme O. Heme + H2O + trans,trans-Farnesyl diphosphate <=> Heme O + Diphosphate (R07411, EC 2.5.1.141). Catalysed by heme o synthase: cox10 (103151375).
* Heme O <=> Heme A. Heme O + H2O + 2 Acceptor <=> Heme A + 2 Reduced acceptor (R07412, EC 1.17.99.9). Catalysed by heme a synthase: cox15 (103152227).
* L-Proline <=> Hydroxyproline. L-Proline + 2-Oxoglutarate + Oxygen <=> Hydroxyproline + Succinate + CO2 (R01252, EC 1.14.11.2). Catalysed by prolyl 4-hydroxylase: p4ha1b (103133608), p4ha2 (103144894), 103147080, p4ha3 (103148517).
* Hydroxyproline <=> L-1-Pyrroline-3-hydroxy-5-carboxylate. Hydroxyproline + NAD+ <=> L-1-Pyrroline-3-hydroxy-5-carboxylate + NADH + H+ (R03291, EC 1.5.1.2). Catalysed by pyrroline-5-carboxylate reductase: pycr1a, pycr1b, pycr3.
* Hydroxyproline <=> L-1-Pyrroline-3-hydroxy-5-carboxylate. Hydroxyproline + NADP+ <=> L-1-Pyrroline-3-hydroxy-5-carboxylate + NADPH + H+ (R03293, EC 1.5.1.2). Catalysed by pyrroline-5-carboxylate reductase: pycr1a, pycr1b, pycr3.
* Hydroxyproline <=> L-1-Pyrroline-3-hydroxy-5-carboxylate. Hydroxyproline + Quinone <=> L-1-Pyrroline-3-hydroxy-5-carboxylate + Hydroquinone (R03295, EC 1.5.5.3). Catalysed by hydroxyproline dehydrogenase: prodh2 (103152334).
* alpha-D-Ribose 1-phosphate <=> D-Ribose 5-phosphate (R01057, EC 5.4.2.2, 5.4.2.7). Catalysed by phosphoglucomutase: pgm1, 103140008; phosphoglucomutase / phosphopentomutase: pgm2.
* UMP <=> UTP. UTP + H2O <=> UMP + Diphosphate (R00662, EC 3.6.1.9, 3.6.1.-). Catalysed by ectonucleotide pyrophosphatase/phosphodiesterase family member 1/3: enpp1, 103149765; putative bifunctional nucleoside triphosphate pyrophosphatase / methyltransferase: asmtl.
* UMP <=> Uridine. UMP + H2O <=> Uridine + Orthophosphate (R00963, EC 3.1.3.5). Catalysed by 5'-nucleotidase: nt5c2b, 103133503, 103136063, nt5m, nt5c1aa, nt5c2l1, 103149367, nt5c2a; 5'-nucleotidase: nt5e.
* UMP <=> Uridine. UTP + Uridine <=> UDP + UMP (R00967). Catalysed by uridine kinase: 103129219, uckl1a, uck2a, uck2b, uckl1b, uck1.
* UMP <=> Uridine. GTP + Uridine <=> GDP + UMP (R00968, EC 2.7.1.48). Catalysed by uridine kinase: 103129219, uckl1a, uck2a, uck2b, uckl1b, uck1.
* UMP <=> Uridine. ITP + Uridine <=> IDP + UMP (R00970). Catalysed by uridine kinase: 103129219, uckl1a, uck2a, uck2b, uckl1b, uck1.
* UMP <=> Uridine. dGTP + Uridine <=> dGDP + UMP (R01880). Catalysed by uridine kinase: 103129219, uckl1a, uck2a, uck2b, uckl1b, uck1.
* UMP <=> Uridine. dTTP + Uridine <=> dTDP + UMP (R02097). Catalysed by uridine kinase: 103129219, uckl1a, uck2a, uck2b, uckl1b, uck1.
* UMP <=> Uridine. dCTP + Uridine <=> dCDP + UMP (R02327). Catalysed by uridine kinase: 103129219, uckl1a, uck2a, uck2b, uckl1b, uck1.
* UMP <=> Uridine. dUTP + Uridine <=> dUDP + UMP (R02332). Catalysed by uridine kinase: 103129219, uckl1a, uck2a, uck2b, uckl1b, uck1.
* Riboflavin <=> FMN. FMN + H2O <=> Riboflavin + Orthophosphate (R00548, EC 3.1.3.2). Catalysed by tartrate-resistant acid phosphatase type 5: acp5a (103131974); low molecular weight phosphotyrosine protein phosphatase: acp1; lysosomal acid phosphatase: 103130331, 103130333.
* FAD <=> FMN. FAD + H2O <=> AMP + FMN (R00160, EC 3.6.1.9). Catalysed by ectonucleotide pyrophosphatase/phosphodiesterase family member 1/3: enpp1, 103149765.
* Thiamin diphosphate <=> Thiamin monophosphate. Thiamin diphosphate + H2O <=> Thiamin monophosphate + Orthophosphate (R00615, EC 3.6.1.15). Catalysed by nucleoside-triphosphatase: 103137650, ntpcr.
* Thiamin diphosphate <=> Thiamin triphosphate. Thiamin triphosphate + H2O <=> Thiamin diphosphate + Orthophosphate (R00618, EC 3.6.1.28). Catalysed by thiamine-triphosphatase: thtpa (103135322).
* Thiamin diphosphate <=> Thiamin triphosphate. Thiamin diphosphate + ADP <=> Thiamin triphosphate + AMP (R11319, EC 2.7.4.3). Catalysed by adenylate kinase: ak8, 103135144, 103137226, ak4, ak7b, ak1, 103142775, 103142776, ak2, ak5.
* 1-Phosphatidyl-D-myo-inositol <=> Inositol 1-phosphate. 1-Phosphatidyl-D-myo-inositol + H2O <=> Inositol 1-phosphate + 1,2-Diacyl-sn-glycerol (R03332, EC 3.1.4.11, 4.6.1.13). Catalysed by phosphatidylinositol phospholipase C, gamma-1: 103129695, plcg1; 1-phosphatidylinositol phosphodiesterase: 103146851; phosphatidylinositol phospholipase C, delta: 103129796, plcd3a, 103133266, plcd4, 103138379, plcd1a, 103156201; phosphatidylinositol phospholipase C, beta: plcb4b, plcb2, plcb1, plcb3; phosphatidylinositol phospholipase C, gamma-2: plcg2; phosphatidylinositol phospholipase C, epsilon: plce1; phosphatidylinositol phospholipase C, zeta: 103150269; phosphatidylinositol phospholipase C, eta: plch2b, plch1, 103155327.
* Inositol 1-phosphate <=> myo-Inositol. Inositol 1-phosphate + H2O <=> myo-Inositol + Orthophosphate (R01185, EC 3.1.3.25). Catalysed by myo-inositol-1(or 4)-monophosphatase: 103129953, 103147557, impa2.
* myo-Inositol + CDP-diacylglycerol <=> 1-Phosphatidyl-D-myo-inositol. CDP-diacylglycerol + myo-Inositol <=> CMP + 1-Phosphatidyl-D-myo-inositol (R01802, EC 2.7.8.11). Catalysed by CDP-diacylglycerol--inositol 3-phosphatidyltransferase: cdipt (103132023).
* 1-Phosphatidyl-D-myo-inositol <=> 1-Phosphatidyl-1D-myo-inositol 3-phosphate. ATP + 1-Phosphatidyl-D-myo-inositol <=> ADP + 1-Phosphatidyl-1D-myo-inositol 3-phosphate (R03362, EC 2.7.1.137, 2.7.1.154). Catalysed by phosphatidylinositol 3-kinase: pik3c3 (103145960); phosphatidylinositol-4-phosphate 3-kinase: pik3c2b (103129727), pik3c2g (103150267), pik3c2a (103156569).
* 1-Phosphatidyl-D-myo-inositol <=> 1-Phosphatidyl-1D-myo-inositol 3-phosphate. 1-Phosphatidyl-1D-myo-inositol 3-phosphate + H2O <=> 1-Phosphatidyl-D-myo-inositol + Orthophosphate (R03363, EC 3.1.3.64, 3.1.3.67). Catalysed by myotubularin: mtm1 (103140581); phosphatidylinositol-3,4,5-trisphosphate 3-phosphatase and dual-specificity protein phosphatase PTEN: ptenb (103129791), 103133529.
* 1-Phosphatidyl-D-myo-inositol <=> 1-Phosphatidyl-1D-myo-inositol 4-phosphate. 1-Phosphatidyl-1D-myo-inositol 4-phosphate + H2O <=> 1-Phosphatidyl-D-myo-inositol + Orthophosphate (R11680, EC 3.1.3.-). Catalysed by phosphatidylinositol 4-phosphatase: sacm1lb (103129842), 103131641; phosphatidylinositol 4-phosphatase: inpp5f (103148247).
* 1-Phosphatidyl-1D-myo-inositol 4-phosphate <=> 1-Phosphatidyl-D-myo-inositol 4,5-bisphosphate. 1-Phosphatidyl-D-myo-inositol 4,5-bisphosphate + H2O <=> 1-Phosphatidyl-1D-myo-inositol 4-phosphate + Orthophosphate (R04404, EC 3.1.3.36). Catalysed by inositol polyphosphate 5-phosphatase INPP5B/F: inpp5b (103141582), ocrl (103150186); inositol polyphosphate 5-phosphatase INPP5E: inpp5e (103141972); synaptojanin: 103140345.
* 1-Phosphatidyl-1D-myo-inositol 4-phosphate <=> 1-Phosphatidyl-1D-myo-inositol 3,4-bisphosphate. ATP + 1-Phosphatidyl-1D-myo-inositol 4-phosphate <=> ADP + 1-Phosphatidyl-1D-myo-inositol 3,4-bisphosphate (R05795, EC 2.7.1.154). Catalysed by phosphatidylinositol-4-phosphate 3-kinase: pik3c2b, pik3c2g, pik3c2a.
* 1-Phosphatidyl-1D-myo-inositol 3,4-bisphosphate <=> 1-Phosphatidyl-1D-myo-inositol 3-phosphate. 1-Phosphatidyl-1D-myo-inositol 3,4-bisphosphate + H2O <=> 1-Phosphatidyl-1D-myo-inositol 3-phosphate + Orthophosphate (R07299, EC 3.1.3.66). Catalysed by inositol polyphosphate-4-phosphatase: inpp4aa, inpp4b, 103149406.
* (GlcN)1 (Ino(acyl)-P)1 (Man)4 (EtN)1 (P)1 <=> (GlcN)1 (Ino(acyl)-P)1 (Man)4 (EtN)2 (P)2. Phosphatidylethanolamine + G00140 <=> 1,2-Diacyl-sn-glycerol + G00141 (R05923, EC 2.7.-.-). Catalysed by GPI ethanolamine phosphate transferase 2/3 subunit F: pigf; GPI ethanolamine phosphate transferase 3 subunit O: pigo.
* (GlcN)1 (Ino(acyl)-P)1 (Man)4 (EtN)2 (P)2 <=> (GlcN)1 (Ino(acyl)-P)1 (Man)4 (EtN)3 (P)3. Phosphatidylethanolamine + G00141 <=> 1,2-Diacyl-sn-glycerol + G00151 (R05924, EC 2.7.-.-). Catalysed by GPI ethanolamine phosphate transferase 2/3 subunit F: pigf; ethanolamine phosphate transferase 2 subunit G: pigg.
* Menaquinone <=> Menaquinol. Menaquinone + H+ + NADH <=> Menaquinol + NAD+ (R02964, EC 1.6.5.2). Catalysed by NAD(P)H dehydrogenase (quinone): 103134213, 103134384, 103153461.
* 2-Polyprenyl-6-methoxyphenol <=> 2-Polyprenyl-6-methoxy-1,4-benzoquinone. 2-Polyprenyl-6-methoxyphenol + Oxygen <=> 2-Polyprenyl-6-methoxy-1,4-benzoquinone + H2O (R08773, EC 1.14.13.-). Catalysed by 4-hydroxy-3-polyprenylbenzoate 5-hydroxylase / 2-methoxy-6-polyprenylphenol 4-hydroxylase: coq6.
* 2-Polyprenyl-6-methoxy-1,4-benzoquinone <=> 2-Polyprenyl-3-methyl-6-methoxy-1,4-benzoquinone. 2-Polyprenyl-6-methoxy-1,4-benzoquinone + S-Adenosyl-L-methionine <=> 2-Polyprenyl-3-methyl-6-methoxy-1,4-benzoquinone + S-Adenosyl-L-homocysteine (R08774). Catalysed by 2-methoxy-6-polyprenyl-1,4-benzoquinol methylase: coq5.
* 2-Polyprenyl-3-methyl-6-methoxy-1,4-benzoquinone <=> 2-Polyprenyl-3-methyl-5-hydroxy-6-methoxy-1,4-benzoquinone. 2-Polyprenyl-3-methyl-6-methoxy-1,4-benzoquinone + Reduced acceptor + Oxygen <=> 2-Polyprenyl-3-methyl-5-hydroxy-6-methoxy-1,4-benzoquinone + Acceptor + H2O (R08775, EC 1.14.13.-). Catalysed by 3-demethoxyubiquinol 3-hydroxylase: coq7, 103131737.
* UDP-glucose <=> D-Glucose 1-phosphate. UDP-glucose + H2O <=> UMP + D-Glucose 1-phosphate (R00287, EC 3.6.1.9). Catalysed by ectonucleotide pyrophosphatase/phosphodiesterase family member 1/3: enpp1, 103149765.
